Cardiolipin Biosynthesis CL(10:0/16:0/23:0/23:0) (SMP0178245, PW179937)

Organism: Homo sapiens
Category: Metabolite Pathway / Metabolic

Description:
Cardiolipin (CL) is an important component of the inner mitochondrial membrane where it constitutes about 20% of the total lipid composition. It is essential for the optimal function of numerous enzymes that are involved in mitochondrial energy metabolism (Wikipedia). Cardiolipin biosynthesis occurs mainly in the mitochondria, but there also exists an alternative synthesis route for CDP-diacylglycerol that takes place in the endoplasmic reticulum. This second route may supplement this pathway. All membrane-localized enzymes are coloured dark green in the image. First, dihydroxyacetone phosphate (or glycerone phosphate) from glycolysis is used by the cytosolic enzyme glycerol-3-phosphate dehydrogenase [NAD(+)] to synthesize sn-glycerol 3-phosphate. Second, the mitochondrial outer membrane enzyme glycerol-3-phosphate acyltransferase esterifies an acyl-group to the sn-1 position of sn-glycerol 3-phosphate to form 1-acyl-sn-glycerol 3-phosphate (lysophosphatidic acid or LPA). Third, the enzyme 1-acyl-sn-glycerol-3-phosphate acyltransferase converts LPA into phosphatidic acid (PA or 1,2-diacyl-sn-glycerol 3-phosphate) by esterifying an acyl-group to the sn-2 position of the glycerol backbone. PA is then transferred to the inner mitochondrial membrane to continue cardiolipin synthesis. Fourth, magnesium-dependent phosphatidate cytidylyltransferase catalyzes the conversion of PA into CDP-diacylglycerol. Fifth, CDP-diacylglycerol--glycerol-3-phosphate 3-phosphatidyltransferase synthesizes phosphatidylglycerophosphate (PGP). Sixth, phosphatidylglycerophosphatase and protein-tyrosine phosphatase dephosphorylates PGP to form phosphatidylglycerol (PG). Last, cardiolipin synthase catalyzes the synthesis of cardiolipin by transferring a phosphatidyl group from a second CDP-diacylglycerol to PG. It requires a divalent metal cation cofactor.

References:
PMID 16678169, PMID 21173190, PMID 22409430, PMID 16460752, PMID 24549054, PMID 7772607, PMID 14702039, PMID 17974005